Ubiquinone and other terpenoid-quinone biosynthesis in Mycobacterium abscessus 3A 0122 S
Subsystem of AGORA2 Mycobacterium abscessus 3A 0122 S, a genome-scale metabolic model of Mycobacterium abscessus 3A 0122 S, version 2.01. It holds 19 reactions and 12 genes.
Reactions are grouped by the subsystem they have in other AGORA2 strains.

1. S-adenosylmethione:2-demthylmenaquinole methyltransferase (menaquinone 8) (AMMQLT8), EC 2.1.1.163
   2-Demethylmenaquinol 8 + S-Adenosyl-L-methionine → S-Adenosyl-L-homocysteine + H+ + Menaquinol 8  (cytoplasm)

2. S-adenosylmethione:2-demthylmenaquinone methyltransferase (menaquinone 8) (AMMQT8r)
   2-Demethylmenaquinone 8 + S-Adenosyl-L-methionine ⇌ S-Adenosyl-L-homocysteine + H+ + Menaquinone 8  (cytoplasm)
   Genes: 1001716.3.4001.peg

3. Chorismate pyruvate lyase (CHRPL), EC 4.1.3.40
   chorismate → 4-hydroxybenzoate + Pyruvate  (cytoplasm)

4. Hydroxybenzoate octaprenyltransferase (HBZOPT), EC 2.5.1.39
   4-hydroxybenzoate + all-trans-Octaprenyl diphosphate → 3-Octaprenyl-4-hydroxybenzoate + Diphosphate  (cytoplasm)

5. Octaprenyl-hydroxybenzoate decarboxylase (OPHBDC), EC 4.1.1.-
   3-Octaprenyl-4-hydroxybenzoate + H+ → 2-Octaprenylphenol + CO2  (cytoplasm)
   Genes: 1001716.3.2402_6.peg

6. 2-Octaprenylphenol hydroxylase (anaerobic) (OPHHX3)
   2-Octaprenylphenol + 2 ATP + 3 H2O + NAD+ → 2-Octaprenyl-6-hydroxyphenol + 2 ADP + 3 H+ + NADH + 2 phosphate  (cytoplasm)

7. 2-octaprenyl-6-hydroxyphenol methylase (OHPHM), EC 2.1.1.222, 2.1.1.64
   2-Octaprenyl-6-hydroxyphenol + S-Adenosyl-L-methionine → 2-Octaprenyl-6-methoxyphenol + S-Adenosyl-L-homocysteine + H+  (cytoplasm)

8. 2-octaprenyl-6-methoxyphenol hydroxylase (anaerobic) (OMPHHX3), EC 1.14.13.-
   2-Octaprenyl-6-methoxyphenol + 2 ATP + 3 H2O + NAD+ → 2-Octaprenyl-6-methoxy-1,4-benzoquinol + 2 ADP + 3 H+ + NADH + 2 phosphate  (cytoplasm)

9. 2-Octaprenyl-6-methoxy-benzoquinol methylase (OMBZLM), EC 2.1.1.201
   2-Octaprenyl-6-methoxy-1,4-benzoquinol + S-Adenosyl-L-methionine → 2-Octaprenyl-3-methyl-6-methoxy- 1,4-benzoquinol + S-Adenosyl-L-homocysteine + H+  (cytoplasm)

10. 2-Octaprenyl-3-methyl-6-methoxy-1,4-benzoquinol hydroxylase (anaerobic) (OMMBLHX3), EC 1.14.13.-
   2-Octaprenyl-3-methyl-6-methoxy- 1,4-benzoquinol + 2 ATP + 3 H2O + NAD+ → 2-Octaprenyl-3-methyl-5-hydroxy-6-methoxy-1,4-benzoquinol + 2 ADP + 3 H+ + NADH + 2 phosphate  (cytoplasm)

11. 3-Dimethylubiquinonol 3-methyltransferase (DMQMT), EC 2.1.1.64
   2-Octaprenyl-3-methyl-5-hydroxy-6-methoxy-1,4-benzoquinol + S-Adenosyl-L-methionine → S-Adenosyl-L-homocysteine + H+ + Ubiquinol-8  (cytoplasm)

12. isochorismate synthase (ICHORS), EC 5.4.99.6
   chorismate ⇌ Isochorismate  (cytoplasm)
   Genes: 1001716.3.3247.peg

13. 2-succinyl-5-enolpyruvyl-6-hydroxy-3-cyclohexene-1-carboxylic-acid synthase (SEPHCHS), EC 2.2.1.9
   2-Oxoglutarate + H+ + Isochorismate → 2-Succinyl-5-enolpyruvyl-6-hydroxy-3-cyclohexene-1-carboxylate + CO2  (cytoplasm)
   Genes: 1001716.3.4004.peg

14. 2-succinyl-6-hydroxy-2,4-cyclohexadiene-1-carboxylate synthase (SHCHCS3), EC 4.2.99.20
   2-Succinyl-5-enolpyruvyl-6-hydroxy-3-cyclohexene-1-carboxylate → 2-Succinyl-6-hydroxy-2,4-cyclohexadiene-1-carboxylate + Pyruvate  (cytoplasm)
   Genes: 1001716.3.4005.peg or 1001716.3.5216.peg

15. O-succinylbenzoate-CoA synthase (SUCBZS), EC 4.2.1.-
   2-Succinyl-6-hydroxy-2,4-cyclohexadiene-1-carboxylate → H2O + o-Succinylbenzoate  (cytoplasm)
   Genes: 1001716.3.4006.peg

16. o-succinylbenzoate-CoA ligase (SUCBZL), EC 6.2.1.26
   ATP + CoA + o-Succinylbenzoate → AMP + Diphosphate + O-Succinylbenzoyl-CoA  (cytoplasm)
   Genes: 1001716.3.4024.peg or 1001716.3.4709.peg

17. 1,4-dihydroxy-2-naphthoyl-CoA synthase (DHNAS)
   H+ + O-Succinylbenzoyl-CoA → 1,4-Dihydroxy-2-naphthoyl-CoA + H2O  (cytoplasm)
   Genes: HK02_RS05925

18. naphthoate synthase (NPHS), EC 4.1.3.36
   O-Succinylbenzoyl-CoA → CoA + 1,4-Dihydroxy-2-naphthoate  (cytoplasm)
   Genes: 1001716.3.4016.peg

19. 1,4-dihydroxy-2-naphthoate octaprenyltransferase (DHNAOT)
   1,4-Dihydroxy-2-naphthoate + all-trans-Octaprenyl diphosphate → 2-Demethylmenaquinone 8 + CO2 + H+ + Diphosphate  (cytoplasm)
   Genes: 1001716.3.4030.peg

Genes: 1001716.3.4001.peg, 1001716.3.4030.peg, HK02_RS05925, 1001716.3.3247.peg, 1001716.3.4016.peg, 1001716.3.2402_6.peg, 1001716.3.4004.peg, 1001716.3.4005.peg, 1001716.3.5216.peg, 1001716.3.4024.peg, 1001716.3.4709.peg, 1001716.3.4006.peg